AGORA2 Acinetobacter baumannii 1656 2: Glycerophospholipid metabolism (part 2 of 2)
Organism: Acinetobacter baumannii 1656 2
182 reactions and 24 genes.

96. isotetradecanoyl-phosphatidate cytidylyltransferase (DASYNI14), EC 2.7.7.41
   CTP + H+ + 1,2-diisotetradecanoyl-sn-glycerol 3-phosphate (12-methyl-tridecanoyl, iso-C14) -> CDP-1,2-diisotetradecanoylglycerol (12-methyl-tridecanoyl, iso-C14) + Diphosphate  (cytosol)
   Genes: ABK1_RS13020

97. isotetradecanoyl-CDPdiacylglycerolsn-glycerol-3-phosphate 3-phosphatidyltransferase (PGSAI14), EC 2.7.8.5
   CDP-1,2-diisotetradecanoylglycerol (12-methyl-tridecanoyl, iso-C14) + Glycerol 3-phosphate -> CMP + H+ + Phosphatidylglycerophosphate (12-methyltridecanoyl, iso-C14)  (cytosol)
   Genes: ABK1_RS01870

98. isotetradecanoyl-Phosphatidylglycerophosphate phosphohydrolase (PGPPI14), EC 3.1.3.27
   H2O + Phosphatidylglycerophosphate (12-methyltridecanoyl, iso-C14) -> Phosphatidylglycerol (12-methyltridecanoyl, iso-C14) + phosphate  (cytosol)
   Genes: ABK1_RS18540

99. isotetradecanoyl-CDPdiacylglycerol-serine O-phosphatidyltransferase (PSSAI14), EC 2.7.8.8
   CDP-1,2-diisotetradecanoylglycerol (12-methyl-tridecanoyl, iso-C14) + L-serine -> CMP + H+ + Phosphatidylserine (12-methyl-tridecanoyl, iso-C14)  (cytosol)
   Genes: ABK1_RS16605

100. isotetradecanoyl-phosphatidylserine decarboxylase (PSDI14), EC 4.1.1.65
   H+ + Phosphatidylserine (12-methyl-tridecanoyl, iso-C14) -> CO2 + Phosphatidylethanolamine (12-methyl-tridecanoyl, iso-C14)  (cytosol)
   Genes: ABK1_RS18470

101. isopentadecanoyl-glycerol-3-phosphate O-acyltransferase (G3PATI15), EC 2.3.1.15
   Glycerol 3-phosphate + H+ + fa3coa,Iso-C15:0 CoA Isopentadecanoyl-CoA -> 1-isopentadecanoyl-sn-glycerol 3-phosphate (13-methyl-tetradecanoyl, iso-C15) + CoA  (cytosol)
   Genes: ABK1_RS16985

102. isopentadecanoyl-1-acylglycerol-3-phosphate O-acyltransferase (ACOAAGPATI15), EC 2.3.1.51
   1-isopentadecanoyl-sn-glycerol 3-phosphate (13-methyl-tetradecanoyl, iso-C15) + fa3coa,Iso-C15:0 CoA Isopentadecanoyl-CoA -> CoA + H+ + 1,2-diisopentadecanoyl-sn-glycerol 3-phosphate (13-methyl-tetradecanoyl, iso-C15)  (cytosol)
   Genes: ABK1_RS16460 or ABK1_RS15505

103. isopentadecanoyl-phosphatidate cytidylyltransferase (DASYNI15), EC 2.7.7.41
   CTP + H+ + 1,2-diisopentadecanoyl-sn-glycerol 3-phosphate (13-methyl-tetradecanoyl, iso-C15) -> CDP-1,2-diisopentadecanoylglycerol (13-methyl-tetradecanoyl, iso-C15) + Diphosphate  (cytosol)
   Genes: ABK1_RS13020

104. isopentadecanoyl-CDPdiacylglycerolsn-glycerol-3-phosphate 3-phosphatidyltransferase (PGSAI15), EC 2.7.8.5
   CDP-1,2-diisopentadecanoylglycerol (13-methyl-tetradecanoyl, iso-C15) + Glycerol 3-phosphate -> CMP + H+ + Phosphatidylglycerophosphate (13-methyltetradecanoyl, iso-C15)  (cytosol)
   Genes: ABK1_RS01870

105. isopentadecanoyl-Phosphatidylglycerophosphate phosphohydrolase (PGPPI15), EC 3.1.3.27
   H2O + Phosphatidylglycerophosphate (13-methyltetradecanoyl, iso-C15) -> Phosphatidylglycerol (13-methyltetradecanoyl, iso-C15) + phosphate  (cytosol)
   Genes: ABK1_RS18540

106. isopentadecanoyl-CDPdiacylglycerol-serine O-phosphatidyltransferase (PSSAI15), EC 2.7.8.8
   CDP-1,2-diisopentadecanoylglycerol (13-methyl-tetradecanoyl, iso-C15) + L-serine -> CMP + H+ + Phosphatidylserine (13-methyl-tetradecanoyl, iso-C15)  (cytosol)
   Genes: ABK1_RS16605

107. isopentadecanoyl-phosphatidylserine decarboxylase (PSDI15), EC 4.1.1.65
   H+ + Phosphatidylserine (13-methyl-tetradecanoyl, iso-C15) -> CO2 + Phosphatidylethanolamine (13-methyl-tetradecanoyl, iso-C15)  (cytosol)
   Genes: ABK1_RS18470

108. isohexadecanoyl-glycerol-3-phosphate O-acyltransferase (G3PATI16), EC 2.3.1.15
   Glycerol 3-phosphate + H+ + fa6coa,Iso-C16:0 CoA Isohexadecanoyl-CoA -> 1-isohexadecanoyl-sn-glycerol 3-phosphate (14-methyl-pentadecanoyl, iso-C16) + CoA  (cytosol)
   Genes: ABK1_RS16985

109. isohexadecanoyl-1-acylglycerol-3-phosphate O-acyltransferase (ACOAAGPATI16), EC 2.3.1.51
   1-isohexadecanoyl-sn-glycerol 3-phosphate (14-methyl-pentadecanoyl, iso-C16) + fa6coa,Iso-C16:0 CoA Isohexadecanoyl-CoA -> CoA + H+ + 1,2-diisohexadecanoyl-sn-glycerol 3-phosphate (14-methyl-pentadecanoyl, iso-C16)  (cytosol)
   Genes: ABK1_RS16460 or ABK1_RS15505

110. isohexadecanoyl-phosphatidate cytidylyltransferase (DASYNI16), EC 2.7.7.41
   CTP + H+ + 1,2-diisohexadecanoyl-sn-glycerol 3-phosphate (14-methyl-pentadecanoyl, iso-C16) -> CDP-1,2-diisohexadecanoylglycerol (14-methyl-pentadecanoyl, iso-C16) + Diphosphate  (cytosol)
   Genes: ABK1_RS13020

111. isohexadecanoyl-CDPdiacylglycerolsn-glycerol-3-phosphate 3-phosphatidyltransferase (PGSAI16), EC 2.7.8.5
   CDP-1,2-diisohexadecanoylglycerol (14-methyl-pentadecanoyl, iso-C16) + Glycerol 3-phosphate -> CMP + H+ + Phosphatidylglycerophosphate (14-methylpentadecanoyl, iso-C16)  (cytosol)
   Genes: ABK1_RS01870

112. isohexadecanoyl-Phosphatidylglycerophosphate phosphohydrolase (PGPPI16), EC 3.1.3.27
   H2O + Phosphatidylglycerophosphate (14-methylpentadecanoyl, iso-C16) -> Phosphatidylglycerol (14-methylpentadecanoyl, iso-C16) + phosphate  (cytosol)
   Genes: ABK1_RS18540

113. isohexadecanoyl-CDPdiacylglycerol-serine O-phosphatidyltransferase (PSSAI16), EC 2.7.8.8
   CDP-1,2-diisohexadecanoylglycerol (14-methyl-pentadecanoyl, iso-C16) + L-serine -> CMP + H+ + Phosphatidylserine (14-methyl-pentadecanoyl, iso-C16)  (cytosol)
   Genes: ABK1_RS16605

114. isohexadecanoyl-phosphatidylserine decarboxylase (PSDI16), EC 4.1.1.65
   H+ + Phosphatidylserine (14-methyl-pentadecanoyl, iso-C16) -> CO2 + Phosphatidylethanolamine (14-methyl-pentadecanoyl, iso-C16)  (cytosol)
   Genes: ABK1_RS18470

115. isoheptadecanoyl-glycerol-3-phosphate O-acyltransferase (G3PATI17), EC 2.3.1.15
   Glycerol 3-phosphate + fa11coa, Iso-C17:0 CoA Isoheptadecanoyl-CoA -> 1-isoheptadecanoyl-sn-glycerol 3-phosphate (15-methyl-hexadecanoyl, iso-C17) + CoA  (cytosol)
   Genes: ABK1_RS16985

116. isoheptadecanoyl-1-acylglycerol-3-phosphate O-acyltransferase (ACOAAGPATI17), EC 2.3.1.51
   1-isoheptadecanoyl-sn-glycerol 3-phosphate (15-methyl-hexadecanoyl, iso-C17) + fa11coa, Iso-C17:0 CoA Isoheptadecanoyl-CoA -> CoA + 1,2-diisoheptadecanoyl-sn-glycerol 3-phosphate (15-methyl-hexadecanoyl, iso-C17)  (cytosol)
   Genes: ABK1_RS16460 or ABK1_RS15505

117. isoheptadecanoyl-phosphatidate cytidylyltransferase (DASYNI17), EC 2.7.7.41
   CTP + H+ + 1,2-diisoheptadecanoyl-sn-glycerol 3-phosphate (15-methyl-hexadecanoyl, iso-C17) -> CDP-1,2-diisoheptadecanoylglycerol (15-methyl-hexadecanoyl, iso-C17) + Diphosphate  (cytosol)
   Genes: ABK1_RS13020

118. isoheptadecanoyl-CDPdiacylglycerolsn-glycerol-3-phosphate 3-phosphatidyltransferase (PGSAI17), EC 2.7.8.5
   CDP-1,2-diisoheptadecanoylglycerol (15-methyl-hexadecanoyl, iso-C17) + Glycerol 3-phosphate -> CMP + H+ + Phosphatidylglycerophosphate (15-methyl-hexadecanoyl, iso-C17)  (cytosol)
   Genes: ABK1_RS01870

119. isoheptadecanoyl-Phosphatidylglycerophosphate phosphohydrolase (PGPPI17), EC 3.1.3.27
   H2O + Phosphatidylglycerophosphate (15-methyl-hexadecanoyl, iso-C17) -> Phosphatidylglycerol (15-methyl-hexadecanoyl, iso-C17) + phosphate  (cytosol)
   Genes: ABK1_RS18540

120. isoheptadecanoyl-CDPdiacylglycerol-serine O-phosphatidyltransferase (PSSAI17), EC 2.7.8.8
   CDP-1,2-diisoheptadecanoylglycerol (15-methyl-hexadecanoyl, iso-C17) + L-serine -> CMP + H+ + Phosphatidylserine (15-methyl-hexadecanoyl, iso-C17)  (cytosol)
   Genes: ABK1_RS16605

121. isoheptadecanoyl-phosphatidylserine decarboxylase (PSDI17), EC 4.1.1.65
   H+ + Phosphatidylserine (15-methyl-hexadecanoyl, iso-C17) -> CO2 + Phosphatidylethanolamine (15-methyl-hexadecanoyl, iso-C17)  (cytosol)
   Genes: ABK1_RS18470

122. Glycerol-3-Phosphate Dehydrogenase (NAD) (G3PD1), EC 1.1.1.94
   Glycerol 3-phosphate + NAD+ <-> Dihydroxyacetone phosphate + H+ + NADH  (cytosol)
   Genes: ABK1_RS06415

123. Alkaline Phosphatase (ALKP), EC 3.1.3.1
   Dihydroxyacetone phosphate + H2O -> glycerone + phosphate  (cytosol)
   Genes: ABK1_RS02645

124. glycerol-3-phosphate dehydrogenase (NADP) (G3PD2), EC 1.1.1.94
   Glycerol 3-phosphate + NADP+ -> Dihydroxyacetone phosphate + H+ + NADPH  (cytosol)
   Genes: ABK1_RS06415

125. glycerol-3-phosphate dehydrogenase (ubiquinone-8) (G3PD5), EC 1.1.99.5
   Glycerol 3-phosphate + Ubiquinone-8 -> Dihydroxyacetone phosphate + Ubiquinol-8  (cytosol)
   Genes: ABK1_RS15035

126. glycerol-3-phosphate dehydrogenase (menaquinone-8) (G3PD6), EC 1.1.99.5
   Glycerol 3-phosphate + Menaquinone 8 -> Dihydroxyacetone phosphate + Menaquinol 8  (cytosol)
   Genes: ABK1_RS15035

127. glycerol-3-phosphate dehydrogenase (demethylmenaquinone-8) (G3PD7), EC 1.1.99.5
   2-Demethylmenaquinone 8 + Glycerol 3-phosphate -> 2-Demethylmenaquinol 8 + Dihydroxyacetone phosphate  (cytosol)
   Genes: ABK1_RS15035

128. glycerol 3 phosphate dehydrogenase FAD irreversible (G3PD8i)
   FAD + Glycerol 3-phosphate -> Dihydroxyacetone phosphate + FADH2  (cytosol)
   Genes: ABK1_RS15035

129. Phosphatidylserine syntase (n-C14:0) (PSSA140), EC 2.7.8.8
   CDP-1,2-ditetradecanoylglycerol + L-serine -> CMP + H+ + phosphatidylserine (ditetradecanoyl, n-C14:0)  (cytosol)
   Genes: ABK1_RS16605

130. Phosphatidylserine decarboxylase (n-C14:0) (PSD140), EC 4.1.1.65
   H+ + phosphatidylserine (ditetradecanoyl, n-C14:0) -> CO2 + phosphatidylethanolamine (ditetradecanoyl, n-C14:0)  (cytosol)
   Genes: ABK1_RS18470

131. 6-carboxyhexanoate-CoA ligase (CHCOAL), EC 6.2.1.14
   ATP + CoA + Pimelate -> AMP + Pimeloyl-CoA + Diphosphate  (cytosol)

132. diacylglycerol kinase (n-C12:0) (DAGK120), EC 2.7.1.107
   1,2-Diacyl-sn-glycerol (didodecanoyl, n-C12:0) + ATP -> ADP + H+ + 1,2-didodecanoyl-sn-glycerol 3-phosphate  (cytosol)
   Genes: ABK1_RS15000

133. diacylglycerol kinase (n-C14:0) (DAGK140), EC 2.7.1.107
   1,2-Diacyl-sn-glycerol (ditetradecanoyl, n-C14:0) + ATP -> ADP + H+ + 1,2-ditetradecanoyl-sn-glycerol 3-phosphate  (cytosol)
   Genes: ABK1_RS15000

134. diacylglycerol kinase (n-C14:1) (DAGK141), EC 2.7.1.107
   1,2-Diacyl-sn-glycerol (ditetradec-7-enoyl, n-C14:1) + ATP -> ADP + H+ + 1,2-ditetradec-7-enoyl-sn-glycerol 3-phosphate  (cytosol)
   Genes: ABK1_RS15000

135. diacylglycerol kinase (n-C16:0) (DAGK160), EC 2.7.1.107
   1,2-Diacyl-sn-glycerol (dihexadecanoyl, n-C16:0) + ATP -> ADP + H+ + 1,2-dihexadecanoyl-sn-glycerol 3-phosphate  (cytosol)
   Genes: ABK1_RS15000

136. diacylglycerol kinase (n-C16:1) (DAGK161), EC 2.7.1.107
   1,2-Diacyl-sn-glycerol (dihexadec-9-enoyl, n-C16:1) + ATP -> ADP + H+ + 1,2-dihexadec-9-enoyl-sn-glycerol 3-phosphate  (cytosol)
   Genes: ABK1_RS15000

137. diacylglycerol kinase (n-C18:0) (DAGK180), EC 2.7.1.107
   1,2-Diacyl-sn-glycerol (dioctadecanoyl, n-C18:0) + ATP -> ADP + H+ + 1,2-dioctadecanoyl-sn-glycerol 3-phosphate  (cytosol)
   Genes: ABK1_RS15000

138. diacylglycerol kinase (n-C18:1) (DAGK181), EC 2.7.1.107
   1,2-Diacyl-sn-glycerol (dioctadec-11-enoyl, n-C18:1) + ATP -> ADP + H+ + 1,2-dioctadec-11-enoyl-sn-glycerol 3-phosphate  (cytosol)
   Genes: ABK1_RS15000

139. Glycerophosphodiester Phosphodiesterase (Glycerophosphocholine) (GPDDA1), EC 3.1.4.2, 3.1.4.46
   sn-Glycero-3-phosphocholine + H2O -> Choline + Glycerol 3-phosphate + H+  (cytosol)
   Genes: ABK1_RS01110 or ABK1_RS16115 or ABK1_RS14990

140. anteisoheptadecanoyl-Diacylglycerol kinase (IAHDGK), EC 2.7.1.107
   1,2-Dianteisoheptadecanoyl-sn-glycerol + ATP -> ADP + H+ + 1,2-dianteisoheptadecanoyl-sn-glycerol 3-phosphate (14-methyl-hexadecanoyl, anteiso-C17)  (cytosol)
   Genes: ABK1_RS15000

141. anteisopentadecanoyl-Diacylglycerol kinase (IAPDGK), EC 2.7.1.107
   1,2-Dianteisopentadecanoyl-sn-glycerol + ATP -> ADP + H+ + 1,2-dianteisopentadecanoyl-sn-glycerol 3-phosphate (12-methyl-tetradecanoyl, anteiso-C15)  (cytosol)
   Genes: ABK1_RS15000

142. isoheptadecanoyl-Diacylglycerol kinase (IHDGK), EC 2.7.1.107
   1,2-Diisoheptadecanoyl-sn-glycerol + ATP -> ADP + H+ + 1,2-diisoheptadecanoyl-sn-glycerol 3-phosphate (15-methyl-hexadecanoyl, iso-C17)  (cytosol)
   Genes: ABK1_RS15000

143. isohexadecanoyl-Diacylglycerol kinase (IHXDGK), EC 2.7.1.107
   1,2-Diisohexadecanoyl-sn-glycerol + ATP -> ADP + H+ + 1,2-diisohexadecanoyl-sn-glycerol 3-phosphate (14-methyl-pentadecanoyl, iso-C16)  (cytosol)
   Genes: ABK1_RS15000

144. isopentadecanoyl-Diacylglycerol kinase (IPDGK), EC 2.7.1.107
   1,2-Diisopentadecanoyl-sn-glycerol + ATP -> ADP + H+ + 1,2-diisopentadecanoyl-sn-glycerol 3-phosphate (13-methyl-tetradecanoyl, iso-C15)  (cytosol)
   Genes: ABK1_RS15000

145. isotetradecanoyl-Diacylglycerol kinase (ITDGK), EC 2.7.1.107
   1,2-Diisotetradecanoyl-sn-glycerol + ATP -> ADP + H+ + 1,2-diisotetradecanoyl-sn-glycerol 3-phosphate (12-methyl-tridecanoyl, iso-C14)  (cytosol)
   Genes: ABK1_RS15000

146. Lysophospholipase L1 (2-acylglycerophosphoethanolamine, n-C12:0) (LPLIPAL1E120), EC 3.1.1.5
   1-Acyl-sn-glycero-3-phosphoethanolamine (n-C12:0) + H2O -> laurate + sn-Glycero-3-phosphoethanolamine + H+  (cytosol)
   Genes: ABK1_RS06165 or ABK1_RS07745 or ABK1_RS07475 or ABK1_RS08145

147. Glycerophosphodiester phosphodiesterase (Glycerophosphoethanolamine) (GPDDA2), EC 3.1.4.46
   sn-Glycero-3-phosphoethanolamine + H2O -> Ethanolamine + Glycerol 3-phosphate + H+  (cytosol)
   Genes: ABK1_RS01110 or ABK1_RS16115 or ABK1_RS14990

148. Lysophospholipase L1 (2-acylglycerophosphoethanolamine, n-C14:0) (LPLIPAL1E140), EC 3.1.1.5
   1-Acyl-sn-glycero-3-phosphoethanolamine (n-C14:0) + H2O -> sn-Glycero-3-phosphoethanolamine + H+ + tetradecanoate (n-C14:0)  (cytosol)
   Genes: ABK1_RS07745 or ABK1_RS06165 or ABK1_RS08145 or ABK1_RS07475

149. Lysophospholipase L1 (2-acylglycerophosphoethanolamine, n-C14:1) (LPLIPAL1E141), EC 3.1.1.5
   1-Acyl-sn-glycero-3-phosphoethanolamine (n-C14:1) + H2O -> sn-Glycero-3-phosphoethanolamine + H+ + tetradecenoate (n-C14:1)  (cytosol)
   Genes: ABK1_RS06165 or ABK1_RS07745 or ABK1_RS07475 or ABK1_RS08145

150. Lysophospholipase L1 (2-acylglycerophosphoethanolamine, n-C16:0) (LPLIPAL1E160), EC 3.1.1.5
   1-Acyl-sn-glycero-3-phosphoethanolamine (n-C16:0) + H2O -> sn-Glycero-3-phosphoethanolamine + H+ + Hexadecanoate (n-C16:0)  (cytosol)
   Genes: ABK1_RS06165 or ABK1_RS07745 or ABK1_RS07475 or ABK1_RS08145

151. Lysophospholipase L1 (2-acylglycerophosphoethanolamine, n-C16:1) (LPLIPAL1E161), EC 3.1.1.5
   1-Acyl-sn-glycero-3-phosphoethanolamine (n-C16:1) + H2O -> sn-Glycero-3-phosphoethanolamine + H+ + Hexadecenoate (n-C16:1)  (cytosol)
   Genes: ABK1_RS08145 or ABK1_RS07475 or ABK1_RS07745 or ABK1_RS06165

152. Lysophospholipase L1 (2-acylglycerophosphoethanolamine, n-C18:0) (LPLIPAL1E180), EC 3.1.1.5
   1-Acyl-sn-glycero-3-phosphoethanolamine (n-C18:0) + H2O -> sn-Glycero-3-phosphoethanolamine + H+ + octadecanoate (n-C18:0)  (cytosol)
   Genes: ABK1_RS07475 or ABK1_RS08145 or ABK1_RS06165 or ABK1_RS07745

153. Lysophospholipase L1 (2-acylglycerophosphoethanolamine, n-C18:1) (LPLIPAL1E181), EC 3.1.1.5
   1-Acyl-sn-glycero-3-phosphoethanolamine (n-C18:1) + H2O -> sn-Glycero-3-phosphoethanolamine + H+ + octadecenoate (n-C18:1)  (cytosol)
   Genes: ABK1_RS06165 or ABK1_RS07745 or ABK1_RS07475 or ABK1_RS08145

154. Lysophospholipase L1 (2-acylglycerophosphoglycerol, n-C12:0) (LPLIPAL1G120), EC 3.1.1.5
   1-Acyl-sn-glycero-3-phosphoglycerol (n-C12:0) + H2O -> laurate + Glycerophosphoglycerol + H+  (cytosol)
   Genes: ABK1_RS08145 or ABK1_RS07475 or ABK1_RS07745 or ABK1_RS06165

155. Glycerophosphodiester phosphodiesterase (Glycerophosphoglycerol) (GPDDA4), EC 3.1.4.46
   Glycerophosphoglycerol + H2O -> Glycerol 3-phosphate + Glycerol + H+  (cytosol)
   Genes: ABK1_RS14990 or ABK1_RS16115 or ABK1_RS01110

156. Lysophospholipase L1 (2-acylglycerophosphoglycerol, n-C14:0) (LPLIPAL1G140), EC 3.1.1.5
   1-Acyl-sn-glycero-3-phosphoglycerol (n-C14:0) + H2O -> Glycerophosphoglycerol + H+ + tetradecanoate (n-C14:0)  (cytosol)
   Genes: ABK1_RS07475 or ABK1_RS08145 or ABK1_RS06165 or ABK1_RS07745

157. Lysophospholipase L1 (2-acylglycerophosphoglycerol, n-C14:1) (LPLIPAL1G141), EC 3.1.1.5
   1-Acyl-sn-glycero-3-phosphoglycerol (n-C14:1) + H2O -> Glycerophosphoglycerol + H+ + tetradecenoate (n-C14:1)  (cytosol)
   Genes: ABK1_RS08145 or ABK1_RS07475 or ABK1_RS07745 or ABK1_RS06165

158. Lysophospholipase L1 (2-acylglycerophosphoglycerol, n-C16:0) (LPLIPAL1G160), EC 3.1.1.5
   1-Acyl-sn-glycero-3-phosphoglycerol (n-C16:0) + H2O -> Glycerophosphoglycerol + H+ + Hexadecanoate (n-C16:0)  (cytosol)
   Genes: ABK1_RS07745 or ABK1_RS06165 or ABK1_RS08145 or ABK1_RS07475

159. Lysophospholipase L1 (2-acylglycerophosphoglycerol, n-C16:1) (LPLIPAL1G161), EC 3.1.1.5
   1-Acyl-sn-glycero-3-phosphoglycerol (n-C16:1) + H2O -> Glycerophosphoglycerol + H+ + Hexadecenoate (n-C16:1)  (cytosol)
   Genes: ABK1_RS07745 or ABK1_RS06165 or ABK1_RS08145 or ABK1_RS07475

160. Lysophospholipase L1 (2-acylglycerophosphoglycerol, n-C18:0) (LPLIPAL1G180), EC 3.1.1.5
   1-Acyl-sn-glycero-3-phosphoglycerol (n-C18:0) + H2O -> Glycerophosphoglycerol + H+ + octadecanoate (n-C18:0)  (cytosol)
   Genes: ABK1_RS07745 or ABK1_RS06165 or ABK1_RS08145 or ABK1_RS07475

161. Lysophospholipase L1 (2-acylglycerophosphoglycerol, n-C18:1) (LPLIPAL1G181), EC 3.1.1.5
   1-Acyl-sn-glycero-3-phosphoglycerol (n-C18:1) + H2O -> Glycerophosphoglycerol + H+ + octadecenoate (n-C18:1)  (cytosol)
   Genes: ABK1_RS08145 or ABK1_RS07475 or ABK1_RS07745 or ABK1_RS06165

162. Lysophospholipase L2 (2-acylglycerophosphotidate, n-C12:0) (LPLIPAL2A120), EC 3.1.1.5
   2-dodecanoyl-sn-glycerol 3-phosphate + H2O -> laurate + Glycerol 3-phosphate + 2 H+  (cytosol)
   Genes: ABK1_RS07745 or ABK1_RS06165 or ABK1_RS08145 or ABK1_RS07475

163. Lysophospholipase L2 (2-acylglycerophosphotidate, n-C14:0) (LPLIPAL2A140), EC 3.1.1.5
   2-tetradecanoyl-sn-glycerol 3-phosphate + H2O -> Glycerol 3-phosphate + 2 H+ + tetradecanoate (n-C14:0)  (cytosol)
   Genes: ABK1_RS08145 or ABK1_RS07475 or ABK1_RS07745 or ABK1_RS06165

164. Lysophospholipase L2 (2-acylglycerophosphotidate, n-C14:1) (LPLIPAL2A141), EC 3.1.1.5
   2-tetradec-7-enoyl-sn-glycerol 3-phosphate + H2O -> Glycerol 3-phosphate + 2 H+ + tetradecenoate (n-C14:1)  (cytosol)
   Genes: ABK1_RS08145 or ABK1_RS07475 or ABK1_RS07745 or ABK1_RS06165

165. Lysophospholipase L2 (2-acylglycerophosphotidate, n-C16:0) (LPLIPAL2A160), EC 3.1.1.5
   2-hexadecanoyl-sn-glycerol 3-phosphate + H2O -> Glycerol 3-phosphate + 2 H+ + Hexadecanoate (n-C16:0)  (cytosol)
   Genes: ABK1_RS07475 or ABK1_RS08145 or ABK1_RS06165 or ABK1_RS07745

166. Lysophospholipase L2 (2-acylglycerophosphotidate, n-C16:1) (LPLIPAL2A161), EC 3.1.1.5
   2-hexadec-9-enoyl-sn-glycerol 3-phosphate + H2O -> Glycerol 3-phosphate + 2 H+ + Hexadecenoate (n-C16:1)  (cytosol)
   Genes: ABK1_RS07745 or ABK1_RS06165 or ABK1_RS08145 or ABK1_RS07475

167. Lysophospholipase L2 (2-acylglycerophosphotidate, n-C18:0) (LPLIPAL2A180), EC 3.1.1.5
   2-octadecanoyl-sn-glycerol 3-phosphate + H2O -> Glycerol 3-phosphate + 2 H+ + octadecanoate (n-C18:0)  (cytosol)
   Genes: ABK1_RS06165 or ABK1_RS07745 or ABK1_RS07475 or ABK1_RS08145

168. Lysophospholipase L2 (2-acylglycerophosphotidate, n-C18:1) (LPLIPAL2A181), EC 3.1.1.5
   2-octadec-11-enoyl-sn-glycerol 3-phosphate + H2O -> Glycerol 3-phosphate + 2 H+ + octadecenoate (n-C18:1)  (cytosol)
   Genes: ABK1_RS08145 or ABK1_RS07475 or ABK1_RS07745 or ABK1_RS06165

169. Lysophospholipase L2 (2-acylglycerophosphoethanolamine, n-C12:0) (LPLIPAL2E120), EC 3.1.1.5
   2-Acyl-sn-glycero-3-phosphoethanolamine (n-C12:0) + H2O -> laurate + sn-Glycero-3-phosphoethanolamine + H+  (cytosol)
   Genes: ABK1_RS08145 or ABK1_RS07475 or ABK1_RS07745 or ABK1_RS06165

170. Lysophospholipase L2 (2-acylglycerophosphoethanolamine, n-C14:0) (LPLIPAL2E140), EC 3.1.1.5
   2-Acyl-sn-glycero-3-phosphoethanolamine (n-C14:0) + H2O -> sn-Glycero-3-phosphoethanolamine + H+ + tetradecanoate (n-C14:0)  (cytosol)
   Genes: ABK1_RS07475 or ABK1_RS08145 or ABK1_RS06165 or ABK1_RS07745

171. Lysophospholipase L2 (2-acylglycerophosphoethanolamine, n-C14:1) (LPLIPAL2E141), EC 3.1.1.5
   2-Acyl-sn-glycero-3-phosphoethanolamine (n-C14:1) + H2O -> sn-Glycero-3-phosphoethanolamine + H+ + tetradecenoate (n-C14:1)  (cytosol)
   Genes: ABK1_RS07475 or ABK1_RS08145 or ABK1_RS06165 or ABK1_RS07745

172. Lysophospholipase L2 (2-acylglycerophosphoethanolamine, n-C16:0) (LPLIPAL2E160), EC 3.1.1.5
   2-Acyl-sn-glycero-3-phosphoethanolamine (n-C16:0) + H2O -> sn-Glycero-3-phosphoethanolamine + H+ + Hexadecanoate (n-C16:0)  (cytosol)
   Genes: ABK1_RS07475 or ABK1_RS08145 or ABK1_RS06165 or ABK1_RS07745

173. Lysophospholipase L2 (2-acylglycerophosphoethanolamine, n-C16:1) (LPLIPAL2E161), EC 3.1.1.5
   2-Acyl-sn-glycero-3-phosphoethanolamine (n-C16:1) + H2O -> sn-Glycero-3-phosphoethanolamine + H+ + Hexadecenoate (n-C16:1)  (cytosol)
   Genes: ABK1_RS07475 or ABK1_RS08145 or ABK1_RS06165 or ABK1_RS07745

174. Lysophospholipase L2 (2-acylglycerophosphoethanolamine, n-C18:0) (LPLIPAL2E180), EC 3.1.1.5
   2-Acyl-sn-glycero-3-phosphoethanolamine (n-C18:0) + H2O -> sn-Glycero-3-phosphoethanolamine + H+ + octadecanoate (n-C18:0)  (cytosol)
   Genes: ABK1_RS07745 or ABK1_RS06165 or ABK1_RS08145 or ABK1_RS07475

175. Lysophospholipase L2 (2-acylglycerophosphoethanolamine, n-C18:1) (LPLIPAL2E181), EC 3.1.1.5
   2-Acyl-sn-glycero-3-phosphoethanolamine (n-C18:1) + H2O -> sn-Glycero-3-phosphoethanolamine + H+ + octadecenoate (n-C18:1)  (cytosol)
   Genes: ABK1_RS08145 or ABK1_RS07475 or ABK1_RS07745 or ABK1_RS06165

176. Lysophospholipase L2 (2-acylglycerophosphoglycerol, n-C12:0) (LPLIPAL2G120), EC 3.1.1.5
   2-Acyl-sn-glycero-3-phosphoglycerol (n-C12:0) + H2O -> laurate + Glycerophosphoglycerol + H+  (cytosol)
   Genes: ABK1_RS07475 or ABK1_RS08145 or ABK1_RS06165 or ABK1_RS07745

177. Lysophospholipase L2 (2-acylglycerophosphoglycerol, n-C14:0) (LPLIPAL2G140), EC 3.1.1.5
   2-Acyl-sn-glycero-3-phosphoglycerol (n-C14:0) + H2O -> Glycerophosphoglycerol + H+ + tetradecanoate (n-C14:0)  (cytosol)
   Genes: ABK1_RS08145 or ABK1_RS07475 or ABK1_RS07745 or ABK1_RS06165

178. Lysophospholipase L2 (2-acylglycerophosphoglycerol, n-C14:1) (LPLIPAL2G141), EC 3.1.1.5
   2-Acyl-sn-glycero-3-phosphoglycerol (n-C14:1) + H2O -> Glycerophosphoglycerol + H+ + tetradecenoate (n-C14:1)  (cytosol)
   Genes: ABK1_RS08145 or ABK1_RS07475 or ABK1_RS07745 or ABK1_RS06165

179. Lysophospholipase L2 (2-acylglycerophosphoglycerol, n-C16:0) (LPLIPAL2G160), EC 3.1.1.5
   2-Acyl-sn-glycero-3-phosphoglycerol (n-C16:0) + H2O -> Glycerophosphoglycerol + H+ + Hexadecanoate (n-C16:0)  (cytosol)
   Genes: ABK1_RS06165 or ABK1_RS07745 or ABK1_RS07475 or ABK1_RS08145

180. Lysophospholipase L2 (2-acylglycerophosphoglycerol, n-C16:1) (LPLIPAL2G161), EC 3.1.1.5
   2-Acyl-sn-glycero-3-phosphoglycerol (n-C16:1) + H2O -> Glycerophosphoglycerol + H+ + Hexadecenoate (n-C16:1)  (cytosol)
   Genes: ABK1_RS07745 or ABK1_RS06165 or ABK1_RS08145 or ABK1_RS07475

181. Lysophospholipase L2 (2-acylglycerophosphoglycerol, n-C18:0) (LPLIPAL2G180), EC 3.1.1.5
   2-Acyl-sn-glycero-3-phosphoglycerol (n-C18:0) + H2O -> Glycerophosphoglycerol + H+ + octadecanoate (n-C18:0)  (cytosol)
   Genes: ABK1_RS07475 or ABK1_RS08145 or ABK1_RS06165 or ABK1_RS07745

182. Lysophospholipase L2 (2-acylglycerophosphoglycerol, n-C18:1) (LPLIPAL2G181), EC 3.1.1.5
   2-Acyl-sn-glycero-3-phosphoglycerol (n-C18:1) + H2O -> Glycerophosphoglycerol + H+ + octadecenoate (n-C18:1)  (cytosol)
   Genes: ABK1_RS07475 or ABK1_RS08145 or ABK1_RS06165 or ABK1_RS07745